One subsystem of 888727.210 (emmamglass/PATHGENN), a genome-scale metabolic model of Eubacterium sulci ATCC 35585: 13 reactions and 10 genes.
The model file names no subsystems; reactions are grouped by the subsystem or pathway that their identifiers have in BiGG, VMH, KEGG or MetaCyc, so a group may be only a fragment of its pathway.
Identifiers like euu:ADJ67_05770 are KEGG genes, often of other species, which seem to stand in for this genome's matching genes.

- CTP + 1,2-diacyl-sn-glycerol 3-phosphate <=> CDP-diacylglycerol + PPi in the cytosol. CTP:phosphatidate cytidyltransferase (EC 2.7.7.41), encoded by euu:ADJ67_05770.
- CDP-diacylglycerol + Phosphatidylglycerol <=> Cardiolipin + CMP + H+ in the cytosol. Cdp-Diacylglycerol:Phosphatidylglycerol 3-Phosphatidyltransferase (EC 2.7.8.-), encoded by euu:ADJ67_04245.
- 2 Phosphatidylglycerol <=> Cardiolipin + Glycerol in the cytosol. cardiolipin synthase (EC 2.7.8.-), encoded by anr:Ana3638_18280 or euu:ADJ67_07865.
- Glycerophosphoethanolamine + H2O => Aminoethanol + H+ + Glycerol-3-phosphate in the cytosol. Glycerophosphodiester phosphodiesterase (Glycerophosphoethanolamine) (EC 3.1.4.2, 3.1.4.46), encoded by euu:ADJ67_02840.
- NAD + Glycerol-3-phosphate <=> NADH + H+ + Glycerone-phosphate in the cytosol. 1.1.1.8-RXN (EC 1.1.1.94), encoded by euu:ADJ67_04025.
- NADP + Glycerol-3-phosphate <=> NADPH + H+ + Glycerone-phosphate in the cytosol. Glycerol-3-Phosphate Dehydrogenase (Nad(P)+)-(Nadp) (EC 1.1.1.94), encoded by euu:ADJ67_04025.
- FAD + Glycerol-3-phosphate <=> Glycerone-phosphate + FADH2 in the cytosol. RXN-6841 (EC 1.1.5.3, 1.1.99.5), encoded by euu:ADJ67_02580.
- CTP + Glycerol-3-phosphate <=> PPi + CDPglycerol in the cytosol. CTP:sn-glycerol-3-phosphate cytidylyltransferase (EC 2.7.7.39), no gene assigned.
- Glycerophosphocholine + H2O => Choline + H+ + Glycerol-3-phosphate in the cytosol. Sn-Glycero-3-Phosphocholine Glycerophosphohydrolase (EC 3.1.4.2, 3.1.4.46), encoded by euu:ADJ67_02840.
- ps_BS + H+ <=> Phosphatidylethanolamine + CO2 in the cytosol. Phsophatidyl-L-serine carboxy-lyase (EC 4.1.1.65), encoded by lbl:LBL_1850 or lil:LA_2616.
- N-Methylethanolamine phosphate + S-Adenosyl-L-methionine => Phosphodimethylethanolamine + S-Adenosyl-homocysteine + H+ in the cytosol. S-Adenosyl-L-Methionine:Methylethanolamine Phosphate N-Methyltransferase (EC 2.1.1.103), encoded by agv:OJF2_26770.
- Phosphocholine + S-Adenosyl-homocysteine + H+ => S-Adenosyl-L-methionine + Phosphodimethylethanolamine in the cytosol. S-Adenosyl-L-Methionine:Phosphodimethylethanolamine N-Methyltransferase (EC 2.1.1.103), encoded by agv:OJF2_26770.
- Phosphoethanolamine + S-Adenosyl-L-methionine <=> S-Adenosyl-homocysteine + H+ + N-Methylethanolamine phosphate in the cytosol. Phosphoethanolamine N-methyltransferase (EC 2.1.1.103), encoded by agv:OJF2_26770.

Genes: euu:ADJ67_04025, euu:ADJ67_05770, anr:Ana3638_18280, euu:ADJ67_07865, euu:ADJ67_02840, agv:OJF2_26770, euu:ADJ67_02580, lbl:LBL_1850, lil:LA_2616, euu:ADJ67_04245

Subsystem: Glycerophospholipid metabolism